One subsystem of I49 (AGStecher/OMM12-Resource), a genome-scale metabolic model of Limosilactobacillus reuteri: 3 reactions and 1 gene.

reaction | equation | compartment | EC | gene rule | PMID
rxn04674 | S-Adenosyl-L-methionine + Demethylphylloquinone → H+ + S-Adenosyl-homocysteine + Vitamin K1 | cytosol | 2.1.1.163 | QQR14565_1 | -
S-adenosylmethione:2-demthylmenaquinole methyltransferase (menaquinone 8) | S-Adenosyl-L-methionine + 2-Demethylmenaquinol 8 → H+ + S-Adenosyl-homocysteine + Menaquinol 8 | cytosol | 2.1.1.163 | QQR14565_1 | -
RXN-9220 | S-Adenosyl-L-methionine + 2-[(2E,6E,10E,14E,18E)-3,7,11,15,19,23-hexamethyltetracosa-2,6,10,14,18,22-hexaen-1-yl]naphthalene-1,4-diol → H+ + S-Adenosyl-homocysteine + Menaquinol6 | cytosol | 2.1.1.163 | QQR14565_1 | -

Subsystem: menaquinol-10 biosynthesis